AGORA2 Helicobacter pylori GAM270ASi: genome-scale metabolic model of Helicobacter pylori GAM270ASi (version 2.01)
AGORA2 reconstructs the metabolism of human-associated microbes: drafts from KBase/ModelSEED refined with the DEMETER pipeline (Heinken et al. 2023, PMID 36658342).

The model has 1309 reactions, 1352 metabolites and 610 genes. Metabolites by compartment: cytoplasm 1126, extracellular 113, periplasm 113.
Reactions are grouped by the subsystem they have in other AGORA2 strains.

Subsystems (reactions, genes):
- Transport, periplasmatic: 217, 0
- Glycerophospholipid metabolism: 148, 33
- Exchange/demand reaction: 127, 101
- Fatty acid synthesis: 99, 6
- Nucleotide interconversion: 56, 27
- Cell wall biosynthesis: 35, 26
- Lipopolysaccharide biosynthesis: 31, 21
- Arginine and proline metabolism: 26, 32
- Folate metabolism: 26, 22
- Xenobiotics metabolism: 23, 12
- Glycolysis/gluconeogenesis: 22, 20
- Ubiquinone and other terpenoid-quinone biosynthesis: 19, 8
- Pentose phosphate pathway: 19, 15
- Peptide metabolism: 18, 2
- Glycine, serine, alanine, and threonine metabolism: 16, 17
- NAD metabolism: 16, 11
- Citric acid cycle: 15, 18
- Terpenoid backbone biosynthesis: 14, 9
- Valine, leucine, and isoleucine metabolism: 13, 7
- Methionine and cysteine metabolism: 13, 12
- Lysine metabolism: 12, 16
- Vitamin B6 metabolism: 12, 13
- Tryptophan metabolism: 12, 18
- Vitamin B2 metabolism: 12, 11
- Flavonoid, isoflavonoid, and polyphenol metabolism: 12, 7
- Pyrimidine catabolism: 11, 7
- Purine catabolism: 11, 8
- CoA synthesis: 11, 10
- Miscellaneous: 11, 25
- Pyruvate metabolism: 10, 18
- Vitamin B12 metabolism: 10, 1
- Aminosugar metabolism: 10, 11
- Alanine and aspartate metabolism: 10, 10
- Pyrimidine synthesis: 10, 11
- Phenylalanine metabolism: 10, 12
- Fatty acid oxidation: 9, 7
- Fructose and mannose metabolism: 9, 11
- Glutathione metabolism: 8, 5
- Biotin metabolism: 8, 7
- Heme synthesis: 8, 6
- Propanoate metabolism: 7, 10
- Glutamate metabolism: 7, 8
- Thiamine metabolism: 7, 10
- Tyrosine metabolism: 6, 7
- Pentose and glucuronate interconversions: 6, 7
- Respiration: 6, 6
- Beta-alanine metabolism: 5, 5
- Urea cycle: 5, 8
- Purine synthesis: 4, 4
- Nucleotide sugar metabolism: 4, 3
- Phenylpropanoid biosynthesis: 4, 2
- Drug metabolism: 4, 2
- Galactose metabolism: 4, 8
- Cholesterol metabolism: 4, 3
- O-glycan degradation: 4, 1
- Sulfur metabolism: 4, 5
- Vitamin A metabolism: 4, 5
- Zeatin biosynthesis: 3, 3
- Aminobenzoate degradation: 3, 3
- Nucleotide salvage pathway: 3, 3
- N-glycan degradation: 3, 3
- Glyoxylate and dicarboxylate metabolism: 3, 2
- Histidine metabolism: 3, 4
- Inositol phosphate metabolism: 3, 4
- ROS detoxification: 3, 6
- Chlorocyclohexane and chlorobenzene degradation: 2, 1
- Ascorbate and aldarate metabolism: 2, 3
- Atrazine degradation: 2, 2
- Squalene and cholesterol synthesis: 2, 3
- Methane metabolism: 2, 1
- Bile acid metabolism: 2, 0
- tRNA Charging: 2, 3
- Selenoamino acid metabolism: 2, 2
- Taurine and hypotaurine metabolism: 2, 4
- Histone phosphorylation: 2, 4
- Limonene and pinene degradation: 2, 2
- Unassigned: 2, 1
- Benzoate degradation: 1, 1
- Butanoate metabolism: 1, 1
- Carbon fixation pathways in prokaryotes: 1, 2
- Plant polysaccharide degradation: 1, 1
- Transport, extracellular: 1, 0
- C5-branched dibasic acid metabolism: 1, 2
- Geraniol degradation: 1, 2
- Tetrahydrobiopterin metabolism: 1, 1
- Sphingolipid metabolism: 1, 1
- Naphthalene degradation: 1, 1
- Cyanoamino acid metabolism: 1, 2
- Oxidative phosphorylation: 1, 2
- Isoquinoline alkaloid biosynthesis: 1, 1
- Others: 1, 2
- CoA catabolism: 1, 1
- Bile acid synthesis: 1, 2
- Reactions with no subsystem: 1, 0